One subsystem of KBase model GCF_001887595.1, a genome-scale metabolic model of Luteibacter rhizovicinus DSM 16549: 12 reactions and 8 genes.
The model file names no subsystems; reactions are grouped by the subsystem or pathway that their identifiers have in BiGG, VMH, KEGG or MetaCyc, so a group may be only a fragment of its pathway.

1. dimethyallyl diphosphate:NADP+ oxidoreductase, EC 1.17.1.2
   NADPH + H+ + 1-Hydroxy-2-methyl-2-butenyl 4-diphosphate => H2O + NADP + DMAPP  (cytosol)
   Genes: BJI69_RS01450

2. Dimethylallyl-diphosphate:isopentenyl-diphosphate, EC 2.5.1.1
   Isopentenyldiphosphate + DMAPP => PPi + H+ + Geranyldiphosphate  (cytosol)
   Genes: BJI69_RS12660 and BJI69_RS03610

3. Geranyl-diphosphate:isopentenyl-diphosphate geranyltrans-transferase, EC 2.5.1.10
   Isopentenyldiphosphate + Geranyldiphosphate => PPi + H+ + Farnesyldiphosphate  (cytosol)
   Genes: BJI69_RS12660 and BJI69_RS03610

4. trans,trans-Farnesyl-diphosphate:isopentenyl-diphosphate farnesyltranstransferase, EC 2.5.1.29
   Isopentenyldiphosphate + Farnesyldiphosphate => PPi + H+ + Geranylgeranyl diphosphate  (cytosol)
   Genes: BJI69_RS03610

5. Undecaprenyl diphosphate synthase, EC 2.5.1.31
   8 Isopentenyldiphosphate + Farnesyldiphosphate <=> 8 PPi + 8 H+ + Bactoprenyl diphosphate  (cytosol)
   Genes: BJI69_RS02280

6. 1-Deoxy-D-xylulose-5-phosphate isomeroreductase, EC 1.1.1.267
   NADP + 2-C-methyl-D-erythritol4-phosphate <=> NADPH + H+ + 1-deoxy-D-xylulose5-phosphate  (cytosol)
   Genes: BJI69_RS02290

7. 1-hydroxy-2-methyl-2-(E)-butenyl 4-diphosphate reductase (dmpp), EC 1.17.1.2
   NADH + H+ + 1-Hydroxy-2-methyl-2-butenyl 4-diphosphate => H2O + NAD + DMAPP  (cytosol)
   Genes: BJI69_RS01450

8. isopentenyl-diphosphate:NAD+ oxidoreductase, EC 1.17.1.2
   NADH + H+ + 1-Hydroxy-2-methyl-2-butenyl 4-diphosphate => H2O + NAD + Isopentenyldiphosphate  (cytosol)
   Genes: BJI69_RS01450

9. CTP: 2-C-Methyl-D-erythritol 4-phosphate cytidylyltransferase, EC 2.7.7.60
   CTP + 2-C-methyl-D-erythritol4-phosphate <=> PPi + 4--cytidine5-diphospho-2-C-methyl-D-erythritol  (cytosol)
   Genes: BJI69_RS00180

10. ATP:4-(Cytidine 5'-diphospho)-2-C-methyl-D-erythritol 2-phosphotransferase, EC 2.7.1.148
   ATP + 4--cytidine5-diphospho-2-C-methyl-D-erythritol <=> ADP + H+ + 2-phospho-4--cytidine5-diphospho-2-C-methyl-D-erythritol  (cytosol)
   Genes: BJI69_RS11980

11. 2-Phospho-4-(cytidine 5'-diphospho)-2-C-methyl-D-erythritol CMP-lyase (cyclizing), EC 4.6.1.12
   2-phospho-4--cytidine5-diphospho-2-C-methyl-D-erythritol <=> CMP + 2-C-methyl-D-erythritol2-4-cyclodiphosphate  (cytosol)
   Genes: BJI69_RS00175

12. isopentenyl-diphosphate:NAD(P)+ oxidoreductase, EC 1.17.1.2
   NADPH + H+ + 1-Hydroxy-2-methyl-2-butenyl 4-diphosphate => H2O + NADP + Isopentenyldiphosphate  (cytosol)
   Genes: BJI69_RS01450

Genes: BJI69_RS01450, BJI69_RS03610, BJI69_RS02290, BJI69_RS00175, BJI69_RS11980, BJI69_RS00180, BJI69_RS12660, BJI69_RS02280

Subsystem: Terpenoid backbone biosynthesis